Pathway: Peptidoglycan biosynthesis - Burkholderia sp. PAMC 26561
KEGG pathway bum00550
Organism: Burkholderia sp. PAMC 26561 (Prokaryotes > Bacteria > Betaproteobacteria > Burkholderia)
Derived from the reference map by orthology, which does not show that the pathway is active here.
Class: Metabolism > Glycan biosynthesis and metabolism

## Reactions
UDP-N-acetyl-alpha-D-glucosamine => UDP-N-acetyl-3-(1-carboxyvinyl)-D-glucosamine. Phosphoenolpyruvate + UDP-N-acetyl-alpha-D-glucosamine <=> UDP-N-acetyl-3-(1-carboxyvinyl)-D-glucosamine + Orthophosphate (R00660, EC 2.5.1.7). Catalysed by UDP-N-acetylglucosamine 1-carboxyvinyltransferase: AXG89_03985, AXG89_38930.
UDP-N-acetyl-3-(1-carboxyvinyl)-D-glucosamine => UDP-N-acetylmuramate. UDP-N-acetylmuramate + NAD+ <=> UDP-N-acetyl-3-(1-carboxyvinyl)-D-glucosamine + NADH + H+ (R03191, EC 1.3.1.98). Catalysed by UDP-N-acetylmuramate dehydrogenase: AXG89_02835.
UDP-N-acetylmuramate => UDP-N-acetylmuramoyl-L-alanine. ATP + UDP-N-acetylmuramate + L-Alanine <=> ADP + Orthophosphate + UDP-N-acetylmuramoyl-L-alanine (R03193, EC 6.3.2.8). Catalysed by UDP-N-acetylmuramate--alanine ligase: murC (AXG89_03510).
UDP-N-acetylmuramoyl-L-alanine => UDP-N-acetylmuramoyl-L-alanyl-D-glutamate. ATP + UDP-N-acetylmuramoyl-L-alanine + D-Glutamate <=> ADP + Orthophosphate + UDP-N-acetylmuramoyl-L-alanyl-D-glutamate (R02783, EC 6.3.2.9). Catalysed by UDP-N-acetylmuramoylalanine--D-glutamate ligase: AXG89_03525.
UDP-N-acetylmuramoyl-L-alanyl-gamma-D-glutamyl-L-lysine + D-Alanyl-D-alanine => UDPMurNAc(oyl-L-Ala-D-gamma-Glu-L-Lys-D-Ala-D-Ala). ATP + UDP-N-acetylmuramoyl-L-alanyl-gamma-D-glutamyl-L-lysine + D-Alanyl-D-alanine <=> ADP + Orthophosphate + UDPMurNAc(oyl-L-Ala-D-gamma-Glu-L-Lys-D-Ala-D-Ala) (R04573, EC 6.3.2.10). Catalysed by UDP-N-acetylmuramoyl-tripeptide--D-alanyl-D-alanine ligase: AXG89_03535.
UDPMurNAc(oyl-L-Ala-D-gamma-Glu-L-Lys-D-Ala-D-Ala) + di-trans,poly-cis-Undecaprenyl phosphate => MurAc(oyl-L-Ala-D-gamma-Glu-L-Lys-D-Ala-D-Ala)-diphospho-undecaprenol. UDPMurNAc(oyl-L-Ala-D-gamma-Glu-L-Lys-D-Ala-D-Ala) + di-trans,poly-cis-Undecaprenyl phosphate <=> UMP + MurAc(oyl-L-Ala-D-gamma-Glu-L-Lys-D-Ala-D-Ala)-diphospho-undecaprenol (R05629, EC 2.7.8.13). Catalysed by phospho-N-acetylmuramoyl-pentapeptide-transferase: AXG89_03530.
MurAc(oyl-L-Ala-D-gamma-Glu-L-Lys-D-Ala-D-Ala)-diphospho-undecaprenol => Undecaprenyl-diphospho-N-acetylmuramoyl-(N-acetylglucosamine)-L-alanyl-gamma-D-glutamyl-L-lysyl-D-alanyl-D-alanine. MurAc(oyl-L-Ala-D-gamma-Glu-L-Lys-D-Ala-D-Ala)-diphospho-undecaprenol + UDP-N-acetyl-alpha-D-glucosamine <=> Undecaprenyl-diphospho-N-acetylmuramoyl-(N-acetylglucosamine)-L-alanyl-gamma-D-glutamyl-L-lysyl-D-alanyl-D-alanine + UDP (R05662, EC 2.4.1.227). Catalysed by UDP-N-acetylglucosamine--N-acetylmuramyl-(pentapeptide) pyrophosphoryl-undecaprenol N-acetylglucosamine transferase: AXG89_03515.
UDP-N-acetylmuramoyl-L-alanyl-D-glutamate => UDP-N-acetylmuramoyl-L-alanyl-gamma-D-glutamyl-meso-2,6-diaminopimelate. ATP + UDP-N-acetylmuramoyl-L-alanyl-D-glutamate + meso-2,6-Diaminoheptanedioate <=> ADP + Orthophosphate + UDP-N-acetylmuramoyl-L-alanyl-gamma-D-glutamyl-meso-2,6-diaminopimelate (R02788, EC 6.3.2.13). Catalysed by UDP-N-acetylmuramoyl-L-alanyl-D-glutamate--2,6-diaminopimelate ligase: AXG89_03540.
UDP-N-acetylmuramoyl-L-alanyl-gamma-D-glutamyl-meso-2,6-diaminopimelate + D-Alanyl-D-alanine => UDP-N-acetylmuramoyl-L-alanyl-D-glutamyl-6-carboxy-L-lysyl-D-alanyl-D-alanine. ATP + UDP-N-acetylmuramoyl-L-alanyl-gamma-D-glutamyl-meso-2,6-diaminopimelate + D-Alanyl-D-alanine <=> ADP + Orthophosphate + UDP-N-acetylmuramoyl-L-alanyl-D-glutamyl-6-carboxy-L-lysyl-D-alanyl-D-alanine (R04617, EC 6.3.2.10). Catalysed by UDP-N-acetylmuramoyl-tripeptide--D-alanyl-D-alanine ligase: AXG89_03535.
UDP-N-acetylmuramoyl-L-alanyl-D-glutamyl-6-carboxy-L-lysyl-D-alanyl-D-alanine + di-trans,poly-cis-Undecaprenyl phosphate => Undecaprenyl-diphospho-N-acetylmuramoyl-L-alanyl-D-glutamyl-meso-2,6-diaminopimeloyl-D-alanyl-D-alanine. UDP-N-acetylmuramoyl-L-alanyl-D-glutamyl-6-carboxy-L-lysyl-D-alanyl-D-alanine + di-trans,poly-cis-Undecaprenyl phosphate <=> UMP + Undecaprenyl-diphospho-N-acetylmuramoyl-L-alanyl-D-glutamyl-meso-2,6-diaminopimeloyl-D-alanyl-D-alanine (R05630, EC 2.7.8.13). Catalysed by phospho-N-acetylmuramoyl-pentapeptide-transferase: AXG89_03530.
Undecaprenyl-diphospho-N-acetylmuramoyl-L-alanyl-D-glutamyl-meso-2,6-diaminopimeloyl-D-alanyl-D-alanine => Undecaprenyl-diphospho-N-acetylmuramoyl-(N-acetylglucosamine)-L-alanyl-D-glutamyl-meso-2,6-diaminopimeloyl-D-alanyl-D-alanine. Undecaprenyl-diphospho-N-acetylmuramoyl-L-alanyl-D-glutamyl-meso-2,6-diaminopimeloyl-D-alanyl-D-alanine + UDP-N-acetyl-alpha-D-glucosamine <=> Undecaprenyl-diphospho-N-acetylmuramoyl-(N-acetylglucosamine)-L-alanyl-D-glutamyl-meso-2,6-diaminopimeloyl-D-alanyl-D-alanine + UDP (R05032, EC 2.4.1.227). Catalysed by UDP-N-acetylglucosamine--N-acetylmuramyl-(pentapeptide) pyrophosphoryl-undecaprenol N-acetylglucosamine transferase: AXG89_03515.
UDP-N-acetyl-3-(1-carboxyvinyl)-D-glucosamine => UDP-N-acetylmuramate. UDP-N-acetylmuramate + NADP+ <=> UDP-N-acetyl-3-(1-carboxyvinyl)-D-glucosamine + NADPH + H+ (R03192, EC 1.3.1.98). Catalysed by UDP-N-acetylmuramate dehydrogenase: AXG89_02835.
D-Alanine <=> D-Alanyl-D-alanine. ATP + 2 D-Alanine <=> ADP + Orthophosphate + D-Alanyl-D-alanine (R01150, EC 6.3.2.4). Catalysed by D-alanine-D-alanine ligase: AXG89_03505.
trans,trans-Farnesyl diphosphate => di-trans,poly-cis-Undecaprenyl diphosphate. trans,trans-Farnesyl diphosphate + 8 Isopentenyl diphosphate <=> di-trans,poly-cis-Undecaprenyl diphosphate + 8 Diphosphate (R06447, EC 2.5.1.31). Catalysed by undecaprenyl diphosphate synthase: AXG89_11975.
di-trans,poly-cis-Undecaprenyl diphosphate => di-trans,poly-cis-Undecaprenyl phosphate. di-trans,poly-cis-Undecaprenyl diphosphate + H2O <=> di-trans,poly-cis-Undecaprenyl phosphate + Orthophosphate (R05627, EC 3.6.1.27). Catalysed by undecaprenyl-diphosphatase: AXG89_00705, AXG89_10255; undecaprenyl-diphosphatase: AXG89_39900.

## Other genes on the map
AXG89_03170: monofunctional biosynthetic peptidoglycan transglycosylase [K03814; EC 2.4.99.28]
AXG89_04160: penicillin-binding protein [K05366; EC 2.4.99.28, 3.4.16.4]
AXG89_12340: penicillin-binding protein [K05366; EC 2.4.99.28, 3.4.16.4]
AXG89_37780: penicillin-binding protein [K05366; EC 2.4.99.28, 3.4.16.4]
AXG89_14390: penicillin-binding protein 1C [K05367; EC 2.4.99.28]
AXG89_03520: cell division protein FtsW [K03588; EC 2.4.99.28]
AXG89_06090: rod shape-determining protein RodA [K05837; EC 2.4.99.28]
AXG89_06095: penicillin-binding protein [K05515; EC 3.4.16.4]
AXG89_03545: cell division protein [K03587; EC 3.4.16.4]
AXG89_17550: cell division protein [K03587; EC 3.4.16.4]
AXG89_06960: peptidase [K07258; EC 3.4.16.4]
AXG89_09000: D-alanyl-D-alanine carboxypeptidase [K07259; EC 3.4.16.4, 3.4.21.-]
AXG89_25510: hypothetical protein [K07259; EC 3.4.16.4, 3.4.21.-]
AXG89_27175: hypothetical protein [K07259; EC 3.4.16.4, 3.4.21.-]
